SRR9206372.asm1 (Gibbons-Lab/2021_microbiome_course_data): Purine metabolism (De novo)
Organism: an organism or community that the file does not name
3 reactions and 4 genes.
The model file names no subsystems; reactions are grouped by the subsystem or pathway that their identifiers have in BiGG, VMH, KEGG or MetaCyc, so a group may be only a fragment of its pathway.

1. Phosphoribosylamine---glycine ligase (PPRGL), EC 6.3.4.13
   ATP + Glycine + 5-Phospho-beta-D-ribosylamine <-> ADP + N1-(5-Phospho-D-ribosyl)glycinamide + H+ + Phosphate  (cytosol)
   Genes: k141_9_14

2. Phosphoribosylformylglycinamidine cyclo-ligase (PRFGCL), EC 6.3.3.1
   ATP + 2-(Formamido)-N1-(5-phospho-D-ribosyl)acetamidine -> ADP + 5-amino-1-(5-phospho-D-ribosyl)imidazole + Phosphate + H+  (cytosol)
   Genes: k141_9_17

3. Phosphoribosylaminoimidazole carboxylase  ATP dependent (AIRC1)
   5-amino-1-(5-phospho-D-ribosyl)imidazole + ATP + CO2 + H2O -> 5-amino-1-(5-phospho-D-ribosyl)imidazole-4-carboxylate + ADP + 2 H+ + Phosphate  (cytosol)
   Genes: k141_9_21 and k141_9_22

Genes: k141_9_21, k141_9_22, k141_9_14, k141_9_17